Biosynthesis of unsaturated fatty acids in Mycobacterium leprae (strain TN)
Subsystem of Path2Models BMID000000142004, a genome-scale metabolic model of Mycobacterium leprae (strain TN). It holds 12 reactions and 7 genes.
The model assigns no subsystems; reactions are grouped by the KEGG pathway of their KEGG reaction, so a group may be only a fragment of its pathway. Arrows are two-way because the pipeline did not curate directions.

1. Acyl-[acyl-carrier-protein],hydrogen-donor:oxygen oxidoreductase (MNXR59480_i), EC 1.14.19.2
   Oleoyl-[acyl-carrier protein] + 2 H2O + an oxidized electron acceptor <=> Octadecanoyl-[acyl-carrier protein] + AH2 + dioxygen  (intracellular)
   Genes: ML1952 or ML2185

2. R07765 (MNXR1839_i), EC 1.3.1.93
   H(+) + NADH(2-) + (2E)-Octadecenoyl-[acp] <=> Octadecanoyl-[acyl-carrier protein] + NAD(+)  (intracellular)
   Genes: ML1191

3. steroyl-CoA,hydrogen-donor:oxygen oxidoreductase (MNXR14994_i), EC 1.14.19.1
   2 H(+) + 2 ferrocytochrome b5 + stearoyl-CoA(4-) + dioxygen <=> 2 ferricytochrome b5 + 2 H2O + oleoyl-CoA(4-)  (intracellular)
   Genes: ML1952 or ML2185

4. Oleoyl-CoA hydrolase (MNXR1991_i), EC 3.1.2.-, 3.1.2.2, 3.1.2.20
   H2O + oleoyl-CoA(4-) <=> H(+) + CoA + oleate  (intracellular)
   Genes: ML1278

5. R07763 (MNXR192_i), EC 1.1.1.100
   H(+) + 3-Oxostearoyl-[acp] + NADPH <=> 3-Hydroxyoctadecanoyl-[acp] + NADP(+)  (intracellular)
   Genes: ML2565 or ML1191

6. R07764 (MNXR148_i), EC 4.2.1.134
   H2O + (2E)-Octadecenoyl-[acp] <=> 3-Hydroxyoctadecanoyl-[acp]  (intracellular)
   Genes: ML1191

7. R07759 (MNXR60504_i), EC 1.1.1.-, 1.1.1.211, 1.1.1.330
   H(+) + 3-oxooctadecanoyl-CoA(4-) + NADPH <=> 3-hydroxyoctadecanoyl-CoA(4-) + NADP(+)  (intracellular)
   Genes: ML2565

8. R07762 (MNXR36453_i), EC 2.3.1.179, 2.3.1.199, 2.3.1.41
   CO(2) + 3-Oxostearoyl-[acp] + holo-[acyl-carrier protein] <=> carboxyacetyl-[acyl-carrier protein] + palmitoyl-[acyl-carrier protein]  (intracellular)
   Genes: ML1191

9. R07951 (MNXR44311_i), EC 4.2.1.-
   H2O + (2E,6Z,9Z,12Z,15Z,18Z)-Tetracosahexa-2,6,9,12,15,18-enoyl-CoA <=> (6Z,9Z,12Z,15Z,18Z)-3-Hydroxytetracosapenta-6,9,12,15,18-enoyl-CoA  (intracellular)
   Genes: ML2161

10. Stearoyl-CoA hydrolase (MNXR1990_i), EC 3.1.2.2, 3.1.2.20
   H2O + stearoyl-CoA(4-) <=> H(+) + CoA + stearate  (intracellular)
   Genes: ML1278

11. Palmitoyl-CoA hydrolase (MNXR1988_i), EC 3.1.2.2, 3.1.2.22
   H2O + palmitoyl-CoA <=> H(+) + palmitate + CoA  (intracellular)
   Genes: ML1278 or ML0887

12. R07935 (MNXR44302_i), EC 4.2.1.-, 4.2.1.74
   H2O + (2E,6Z,9Z,12Z,15Z,18Z,21Z)-Tetracosahepta-2,6,9,12,15,18,21-enoyl- CoA <=> (6Z,9Z,12Z,15Z,18Z,21Z)-3-Hydroxytetracosahexa-6,9,12,15,18,21- enoyl-CoA  (intracellular)
   Genes: ML2161

Genes: ML1952, ML2185, ML2565, ML1191, ML2161, ML1278, ML0887